AGORA2 Acinetobacter calcoaceticus TG19588: Transport, periplasmatic (part 1 of 2)
Organism: Acinetobacter calcoaceticus TG19588
313 reactions.

1. 2-Hydroxyphenylacetate diffusion extracellular to periplasm (2HYOXPLACtex)
   2-Hydroxyphenylacetate [extracellular space] <-> 2-Hydroxyphenylacetate [periplasm]

2. 2-Hydroxyphenylacetate transport in via proton symport reversible, periplasmatic (2HYOXPLACt2rpp)
   2-Hydroxyphenylacetate [periplasm] + H+ [periplasm] <-> 2-Hydroxyphenylacetate [cytosol] + H+ [cytosol]

3. 4-Aminobutanoate diffusion extracellular to periplasm (4ABUTtex)
   4-Aminobutanoate [extracellular space] <-> 4-Aminobutanoate [periplasm]

4. Transport of 4-Aminobutyrate  via Proton Symport, Reversible, periplasmatic (ABUTt2rpp)
   4-Aminobutanoate [periplasm] + H+ [periplasm] <-> 4-Aminobutanoate [cytosol] + H+ [cytosol]

5. (4-hydroxyphenyl)acetaldehyde diffusion extracellular to periplasm (4HOXPACDtex)
   (4-hydroxyphenyl)acetaldehyde [extracellular space] <-> (4-hydroxyphenyl)acetaldehyde [periplasm]

6. (4-hydroxyphenyl)acetaldehyde transport in via proton symport reversible, periplasmatic (4HOXPACDt2rpp)
   (4-hydroxyphenyl)acetaldehyde [periplasm] + H+ [periplasm] <-> (4-hydroxyphenyl)acetaldehyde [cytosol] + H+ [cytosol]

7. 4-hydroxyphenylacetate diffusion extracellular to periplasm (4HPHACtex)
   4-hydroxyphenylacetate [extracellular space] <-> 4-hydroxyphenylacetate [periplasm]

8. hydroxyphenylacetate transport in via proton symporter, periplasmatic (HPACt2rpp)
   4-hydroxyphenylacetate [periplasm] + H+ [periplasm] <-> 4-hydroxyphenylacetate [cytosol] + H+ [cytosol]

9. 7-Aminoclonazepam diffusion extracellular to periplasm (7A_CZPtex)
   7-Aminoclonazepam [extracellular space] <-> 7-Aminoclonazepam [periplasm]

10. 7-Aminoclonazepam transport, reversible, hypothetical reaction, periplasmatic (t7ACZPpp)
   7-Aminoclonazepam [periplasm] <-> 7-Aminoclonazepam [cytosol]

11. acetoacetate diffusion extracellular to periplasm (ACACtex)
   Acetoacetate [extracellular space] <-> Acetoacetate [periplasm]

12. Acetoacetate Transport via Proton Symport, periplasmatic (ACACt2pp)
   Acetoacetate [periplasm] + H+ [periplasm] <-> Acetoacetate [cytosol] + H+ [cytosol]

13. acetaldehyde diffusion extracellular to periplasm (ACALDtex)
   Acetaldehyde [extracellular space] <-> Acetaldehyde [periplasm]

14. Acetaldehyde Reversible Transport, periplasmatic (ACALDtpp)
   Acetaldehyde [periplasm] <-> Acetaldehyde [cytosol]

15. N-acetyl-D-glucosamine diffusion extracellular to periplasm (ACGAMtex)
   N-acetyl-D-glucosamine [extracellular space] <-> N-acetyl-D-glucosamine [periplasm]

16. N-Acetyl-D-glucosamine transport via PEP:Pyr PTS, periplasmatic (ACGAptspp)
   N-acetyl-D-glucosamine [periplasm] + Phosphoenolpyruvate [cytosol] -> N-acetyl-D-glucosamine 6-phosphate(2-) [cytosol] + Pyruvate [cytosol]

17. acetate diffusion extracellular to periplasm (ACtex)
   Acetate [extracellular space] <-> Acetate [periplasm]

18. acetate transporter, periplasmatic (ACtrpp)
   Acetate [periplasm] <-> Acetate [cytosol]

19. Adenine diffusion extracellular to periplasm (ADEtex)
   Adenine [extracellular space] <-> Adenine [periplasm]

20. Adenosylcobalamin diffusion extracellular to periplasm (ADOCBLtex)
   Adenosylcobalamin [extracellular space] <-> Adenosylcobalamin [periplasm]

21. Adenosylcobalamin transport via ABC system, periplasmatic (ADOCBLabcpp)
   Adenosylcobalamin [periplasm] + ATP [cytosol] + H2O [cytosol] -> Adenosylcobalamin [cytosol] + ADP [cytosol] + H+ [cytosol] + phosphate [cytosol]

22. 2-Oxoglutarate diffusion extracellular to periplasm (AKGtex)
   2-Oxoglutarate [extracellular space] <-> 2-Oxoglutarate [periplasm]

23. 2-oxoglutarate reversible transport via symport, periplasmatic (AKGt2rpp)
   2-Oxoglutarate [periplasm] + H+ [periplasm] <-> 2-Oxoglutarate [cytosol] + H+ [cytosol]

24. L-alanyl-L-aspartate diffusion extracellular to periplasm (ALAASPtex)
   L-alanyl-L-aspartate [extracellular space] <-> L-alanyl-L-aspartate [periplasm]

25. L-alanyl-L-aspartate transport via ABC system, periplasmatic (ALAASPabcpp)
   L-alanyl-L-aspartate [periplasm] + ATP [cytosol] + H2O [cytosol] -> ADP [cytosol] + L-alanyl-L-aspartate [cytosol] + H+ [cytosol] + phosphate [cytosol]

26. L-alanyl-L-glutamine diffusion extracellular to periplasm (ALAGLNtex)
   L-alanyl-L-glutamine [extracellular space] <-> L-alanyl-L-glutamine [periplasm]

27. L-alanyl-L-glutamine transport via ABC system, periplasmatic (ALAGLNabcpp)
   L-alanyl-L-glutamine [periplasm] + ATP [cytosol] + H2O [cytosol] -> ADP [cytosol] + L-alanyl-L-glutamine [cytosol] + H+ [cytosol] + phosphate [cytosol]

28. L-alanyl-L-glutamate diffusion extracellular to periplasm (ALAGLUtex)
   L-alanyl-L-glutamate [extracellular space] <-> L-alanyl-L-glutamate [periplasm]

29. L-alanyl-L-glutamate transport via ABC system, periplasmatic (ALAGLUabcpp)
   L-alanyl-L-glutamate [periplasm] + ATP [cytosol] + H2O [cytosol] -> ADP [cytosol] + L-alanyl-L-glutamate [cytosol] + H+ [cytosol] + phosphate [cytosol]

30. L-alanylglycine diffusion extracellular to periplasm (ALAGLYtex)
   L-alanylglycine [extracellular space] <-> L-alanylglycine [periplasm]

31. L-alanylglycine transport via ABC system, periplasmatic (ALAGLYabcpp)
   L-alanylglycine [periplasm] + ATP [cytosol] + H2O [cytosol] -> ADP [cytosol] + L-alanylglycine [cytosol] + H+ [cytosol] + phosphate [cytosol]

32. L-alanyl-L-histidine diffusion extracellular to periplasm (ALAHIStex)
   L-alanyl-L-histidine [extracellular space] <-> L-alanyl-L-histidine [periplasm]

33. L-alanyl-L-histidine transport via ABC system, periplasmatic (ALAHISabcpp)
   L-alanyl-L-histidine [periplasm] + ATP [cytosol] + H2O [cytosol] -> ADP [cytosol] + L-alanyl-L-histidine [cytosol] + H+ [cytosol] + phosphate [cytosol]

34. L-alanyl-L-leucine diffusion extracellular to periplasm (ALALEUtex)
   L-alanyl-L-leucine [extracellular space] <-> L-alanyl-L-leucine [periplasm]

35. L-alanyl-L-leucine transport via ABC system, periplasmatic (ALALEUabcpp)
   L-alanyl-L-leucine [periplasm] + ATP [cytosol] + H2O [cytosol] -> ADP [cytosol] + L-alanyl-L-leucine [cytosol] + H+ [cytosol] + phosphate [cytosol]

36. L-alanyl-L-threonine diffusion extracellular to periplasm (ALATHRtex)
   L-alanyl-L-threonine [extracellular space] <-> L-alanyl-L-threonine [periplasm]

37. L-alanyl-L-threonine transport via ABC system, periplasmatic (ALATHRabcpp)
   L-alanyl-L-threonine [periplasm] + ATP [cytosol] + H2O [cytosol] -> ADP [cytosol] + L-alanyl-L-threonine [cytosol] + H+ [cytosol] + phosphate [cytosol]

38. D-alanine diffusion extracellular to periplasm (ALA_Dtex)
   D-alanine [extracellular space] <-> D-alanine [periplasm]

39. D-Alanine Transport via Proton Symport, periplasmatic (DALAt2rpp)
   D-alanine [periplasm] + H+ [periplasm] <-> D-alanine [cytosol] + H+ [cytosol]

40. L-alanine diffusion extracellular to periplasm (ALA_Ltex)
   L-alanine [extracellular space] <-> L-alanine [periplasm]

41. Transport of Alanine via Pat4, periplasmatic (ALAPAT4tepp)
   L-alanine [periplasm] <-> L-alanine [cytosol]

42. L-alanine transport in via proton symport, periplasmatic (ALAt2pp)
   L-alanine [periplasm] + H+ [periplasm] -> L-alanine [cytosol] + H+ [cytosol]

43. Alanine-Sodium Symporter, periplasmatic (ALAt4pp)
   L-alanine [periplasm] + Sodium [periplasm] -> L-alanine [cytosol] + Sodium [cytosol]

44. Allantoin diffusion extracellular to periplasm (ALLTNtex)
   Allantoin [extracellular space] <-> Allantoin [periplasm]

45. Allatoin transport in via proton symport, periplasmatic (ALLTNt2rpp)
   Allantoin [periplasm] + H+ [periplasm] <-> Allantoin [cytosol] + H+ [cytosol]

46. 7-Amino Nitrozepam diffusion extracellular to periplasm (ANZPtex)
   7-Amino Nitrozepam [extracellular space] <-> 7-Amino Nitrozepam [periplasm]

47. 7-Amino Nitrozepam transport, reversible, hypothetical reaction, periplasmatic (tANZPpp)
   7-Amino Nitrozepam [periplasm] <-> 7-Amino Nitrozepam [cytosol]

48. Arbutin diffusion extracellular to periplasm (ARBTtex)
   Arbutin [extracellular space] <-> Arbutin [periplasm]

49. arbutin transport via PEP:Pyr PTS, periplasmatic (ARBTptspp)
   Arbutin [periplasm] + Phosphoenolpyruvate [cytosol] -> Arbutin 6-phosphate [cytosol] + Pyruvate [cytosol]

50. L-arginine diffusion extracellular to periplasm (ARG_Ltex)
   L-arginine [extracellular space] <-> L-arginine [periplasm]

51. L arginine transport in via proton symport, periplasmatic (ARGt2pp)
   L-arginine [periplasm] + H+ [periplasm] -> L-arginine [cytosol] + H+ [cytosol]

52. Y+Lat2 Utilized Transport, periplasmatic (r1667pp)
   L-arginine [periplasm] + Ornithine [cytosol] <-> L-arginine [cytosol] + Ornithine [periplasm]

53. ornithine transport via ABC system, periplasmatic (ORNabcpp), EC 3.6.3.21
   ATP [cytosol] + H2O [cytosol] + Ornithine [periplasm] -> ADP [cytosol] + H+ [cytosol] + Ornithine [cytosol] + phosphate [cytosol]

54. orntithine reversible transport in via proton symport, periplasmatic (ORNt2rpp)
   H+ [periplasm] + Ornithine [periplasm] <-> H+ [cytosol] + Ornithine [cytosol]

55. Ornithine diffusion extracellular to periplasm (ORNtex)
   Ornithine [extracellular space] <-> Ornithine [periplasm]

56. L-aspartate diffusion extracellular to periplasm (ASP_Ltex)
   L-aspartate [extracellular space] <-> L-aspartate [periplasm]

57. L-aspartate transport via ABC system, periplasmatic (ASPabcpp), EC 3.6.3.21
   L-aspartate [periplasm] + ATP [cytosol] + H2O [cytosol] -> ADP [cytosol] + L-aspartate [cytosol] + H+ [cytosol] + phosphate [cytosol]

58. L-aspartate reversible transport via proton symport, periplasmatic (ASPt2rpp)
   L-aspartate [periplasm] + H+ [periplasm] <-> L-aspartate [cytosol] + H+ [cytosol]

59. Aspartate transport via proton symport (2 H) irreversible, periplasmatic (ASPt2_2ipp)
   L-aspartate [periplasm] + 2 H+ [periplasm] -> L-aspartate [cytosol] + 2 H+ [cytosol]

60. (R)-3-hydroxybutyrate diffusion extracellular to periplasm (BHBtex)
   (R)-3-hydroxybutyrate [extracellular space] <-> (R)-3-hydroxybutyrate [periplasm]

61. Transport of (R)-3-hydroxybutanoate [extraorganism-cytosol](passive), periplasmatic (BHBtppp)
   (R)-3-hydroxybutyrate [periplasm] <-> (R)-3-hydroxybutyrate [cytosol]

62. butanesulfonate diffusion extracellular to periplasm (BUTSO3tex)
   butanesulfonate [extracellular space] <-> butanesulfonate [periplasm]

63. butanesulfonate transport via ABC system, periplasmatic (BUTSO3abcpp)
   ATP [cytosol] + butanesulfonate [periplasm] + H2O [cytosol] -> ADP [cytosol] + butanesulfonate [cytosol] + H+ [cytosol] + phosphate [cytosol]

64. butyrate diffusion extracellular to periplasm (BUTtex)
   Butyrate [extracellular space] <-> Butyrate [periplasm]

65. Butyrate Transport via Proton Symport, Reversible, periplasmatic (BUTt2rpp)
   Butyrate [periplasm] + H+ [periplasm] <-> Butyrate [cytosol] + H+ [cytosol]

66. calcium(2+) diffusion extracellular to periplasm (CA2tex), EC 3.6.3.8
   calcium(2+) [extracellular space] <-> calcium(2+) [periplasm]

67. Calcium transport via proton antiport, irreversible, periplasmatic (CAt4ipp)
   calcium(2+) [periplasm] + H+ [cytosol] -> calcium(2+) [cytosol] + H+ [periplasm]

68. Cob(I)alamin diffusion extracellular to periplasm (CBL1tex)
   Cob(I)alamin [extracellular space] <-> Cob(I)alamin [periplasm]

69. Cob(1)alamin transport via ABC system, periplasmatic (CBL1abcpp), EC 3.6.3.33
   ATP [cytosol] + Cob(I)alamin [periplasm] + H2O [cytosol] -> ADP [cytosol] + Cob(I)alamin [cytosol] + H+ [cytosol] + phosphate [cytosol]

70. Cob(II)alamin diffusion extracellular to periplasm (CBL2tex)
   Cob(II)alamin [extracellular space] <-> Cob(II)alamin [periplasm]

71. Cob(II)alamin transport via ABC system, periplasmatic (CBL2abcpp)
   ATP [cytosol] + Cob(II)alamin [periplasm] + H2O [cytosol] -> ADP [cytosol] + Cob(II)alamin [cytosol] + H+ [cytosol] + phosphate [cytosol]

72. cadmium transport out via ABC system, periplasmatic (CD2abc1pp)
   ATP [cytosol] + Cadmium [cytosol] + H2O [cytosol] -> ADP [cytosol] + Cadmium [periplasm] + H+ [cytosol] + phosphate [cytosol]

73. cadmium transport out via antiport, reversible, periplasmatic (CD2t6rpp)
   Cadmium [cytosol] + H+ [periplasm] + potassium [periplasm] <-> Cadmium [periplasm] + H+ [cytosol] + potassium [cytosol]

74. Cadmium diffusion extracellular to periplasm (CD2tex)
   Cadmium [extracellular space] <-> Cadmium [periplasm]

75. potassium transport via uniport reversible (facilitated diffusion), periplasmatic (Kt1rpp)
   potassium [periplasm] <-> potassium [cytosol]

76. potassium proton antiporter irreversible, periplasmatic (Kt3pp)
   H+ [periplasm] + potassium [cytosol] -> H+ [cytosol] + potassium [periplasm]

77. potassium diffusion extracellular to periplasm (Ktex)
   potassium [extracellular space] <-> potassium [periplasm]

78. ZN2t4, periplasmatic (ZN2t4pp)
   H+ [periplasm] + potassium [periplasm] + Zinc [cytosol] <-> H+ [cytosol] + potassium [cytosol] + Zinc [periplasm]

79. Zinc diffusion extracellular to periplasm (ZN2tex)
   Zinc [extracellular space] <-> Zinc [periplasm]

80. zinc transport via ABC system, periplasmatic (ZNabcpp), EC 3.6.3.5
   ATP [cytosol] + H2O [cytosol] + Zinc [periplasm] -> ADP [cytosol] + H+ [cytosol] + phosphate [cytosol] + Zinc [cytosol]

81. L-cysteinylglycine diffusion extracellular to periplasm (CGLYtex)
   L-cysteinylglycine [extracellular space] <-> L-cysteinylglycine [periplasm]

82. L-cysteinylglycine transport via ABC system, periplasmatic (CGLYabcpp)
   ATP [cytosol] + L-cysteinylglycine [periplasm] + H2O [cytosol] -> ADP [cytosol] + L-cysteinylglycine [cytosol] + H+ [cytosol] + phosphate [cytosol]

83. Chloramphenicol diffusion extracellular to periplasm (CHLPHNCLtex)
   Chloramphenicol [extracellular space] <-> Chloramphenicol [periplasm]

84. Chloramphenicol transport, reversible, hypothetical reaction, periplasmatic (tCAPpp)
   Chloramphenicol [periplasm] <-> Chloramphenicol [cytosol]

85. Choline diffusion extracellular to periplasm (CHOLtex)
   Choline [extracellular space] <-> Choline [periplasm]

86. choline transport via proton symport, reversible, periplasmatic (CHLt2rpp)
   Choline [periplasm] + H+ [periplasm] <-> Choline [cytosol] + H+ [cytosol]

87. Citrate diffusion extracellular to periplasm (CITtex)
   Citrate [extracellular space] <-> Citrate [periplasm]

88. citrate transport in via proton symport, periplasmatic (CITt2pp)
   Citrate [periplasm] + H+ [periplasm] -> Citrate [cytosol] + H+ [cytosol]

89. iron (III) dicitrate transport via ABC system, periplasmatic (FEDCabcpp)
   ATP [cytosol] + 2 Citrate [periplasm] + Fe3+ [periplasm] + H2O [cytosol] -> ADP [cytosol] + 2 Citrate [cytosol] + Fe3+ [cytosol] + H+ [cytosol] + phosphate [cytosol]

90. Chloride diffusion extracellular to periplasm (CLtex)
   Chloride [extracellular space] <-> Chloride [periplasm]

91. Major Facilitator(MFS) TCDB:2.A.1.14.6, periplasmatic (r2137pp)
   Chloride [periplasm] <-> Chloride [cytosol]

92. carbon dioxide diffusion extracellular to periplasm (CO2tex)
   CO2 [extracellular space] <-> CO2 [periplasm]

93. CO2 Transporter via Diffusion, periplasmatic (CO2tpp)
   CO2 [periplasm] <-> CO2 [cytosol]

94. Co2+ diffusion extracellular to periplasm (COBALT2tex)
   Co2+ [extracellular space] <-> Co2+ [periplasm]

95. cobalt transport in/out via permease (no H+), periplasmatic (COBALTt5pp)
   Co2+ [cytosol] <-> Co2+ [periplasm]

96. cytosine diffusion extracellular to periplasm (CSNtex)
   cytosine [extracellular space] <-> cytosine [periplasm]

97. cytosine transport in via proton symport, periplasmatic (CSNt2pp)
   cytosine [periplasm] + H+ [periplasm] -> cytosine [cytosol] + H+ [cytosol]

98. Cu2+ diffusion extracellular to periplasm (CU2tex)
   Cu2+ [extracellular space] <-> Cu2+ [periplasm]

99. Copper transport via ABC system, periplasmatic (Cuabcpp)
   ATP [cytosol] + Cu2+ [periplasm] + H2O [cytosol] -> ADP [cytosol] + Cu2+ [cytosol] + H+ [cytosol] + phosphate [cytosol]

100. Copper export via ATPase, periplasmatic (Cut1pp)
   ATP [cytosol] + Cu2+ [cytosol] + H2O [cytosol] -> ADP [cytosol] + Cu2+ [periplasm] + H+ [cytosol] + phosphate [cytosol]

101. Clonazepam diffusion extracellular to periplasm (CZPtex)
   Clonazepam [extracellular space] <-> Clonazepam [periplasm]

102. Clonazepam transport, reversible, hypothetical reaction, periplasmatic (tCZPpp)
   Clonazepam [periplasm] <-> Clonazepam [cytosol]

103. 2,3-dihydroxicinnamic acid diffusion extracellular to periplasm (DHCINNMtex)
   2,3-dihydroxicinnamic acid [extracellular space] <-> 2,3-dihydroxicinnamic acid [periplasm]

104. 2,3-dihydroxicinnamic acid transport in via proton symport reversible, periplasmatic (DHCINNMt2rpp)
   2,3-dihydroxicinnamic acid [periplasm] + H+ [periplasm] <-> 2,3-dihydroxicinnamic acid [cytosol] + H+ [cytosol]

105. 3-(2,3-Dihydroxyphenyl)propanoate diffusion extracellular to periplasm (DHPPPNtex)
   3-(2,3-Dihydroxyphenyl)propanoate [extracellular space] <-> 3-(2,3-Dihydroxyphenyl)propanoate [periplasm]

106. 3-(2,3-Dihydroxyphenyl)propanoate transport in via proton symport reversible, periplasmatic (DHPPPNt2rpp)
   3-(2,3-Dihydroxyphenyl)propanoate [periplasm] + H+ [periplasm] <-> 3-(2,3-Dihydroxyphenyl)propanoate [cytosol] + H+ [cytosol]

107. etha[c] diffusion extracellular to periplasm (ETHAtex)
   Ethanolamine [extracellular space] <-> Ethanolamine [periplasm]

108. Ethanolamine transport in via proton symport, periplasmatic (ETHAt2pp)
   Ethanolamine [periplasm] + H+ [periplasm] -> Ethanolamine [cytosol] + H+ [cytosol]

109. ethanesulfonate diffusion extracellular to periplasm (ETHSO3tex)
   ethanesulfonate [extracellular space] <-> ethanesulfonate [periplasm]

110. ethanesulfonate transport via ABC system, periplasmatic (ETHSO3abcpp)
   ATP [cytosol] + ethanesulfonate [periplasm] + H2O [cytosol] -> ADP [cytosol] + ethanesulfonate [cytosol] + H+ [cytosol] + phosphate [cytosol]

111. ethanol diffusion extracellular to periplasm (ETOHtex)
   Ethanol [extracellular space] <-> Ethanol [periplasm]

112. ethanol reversible transport via proton symport, periplasmatic (ETOHt2rpp)
   Ethanol [periplasm] + H+ [periplasm] <-> Ethanol [cytosol] + H+ [cytosol]

113. Fe2+ diffusion extracellular to periplasm (FE2tex)
   Fe2+ [extracellular space] <-> Fe2+ [periplasm]

114. iron (II) transport via ABC system, periplasmatic (FE2abcpp)
   ATP [cytosol] + Fe2+ [periplasm] + H2O [cytosol] -> ADP [cytosol] + Fe2+ [cytosol] + H+ [cytosol] + phosphate [cytosol]

115. Fe3+ diffusion extracellular to periplasm (FE3tex)
   Fe3+ [extracellular space] <-> Fe3+ [periplasm]

116. iron (III) transport via ABC system, periplasmatic (FE3abcpp), EC 3.6.3.30
   ATP [cytosol] + Fe3+ [periplasm] + H2O [cytosol] -> ADP [cytosol] + Fe3+ [cytosol] + H+ [cytosol] + phosphate [cytosol]

117. D-Fructose diffusion extracellular to periplasm (FRUtex)
   D-Fructose [extracellular space] <-> D-Fructose [periplasm]

118. D-fructose transport via PEP:Pyr PTS, periplasmatic (FRUptspp)
   D-Fructose [periplasm] + Phosphoenolpyruvate [cytosol] -> D-Fructose 1-phosphate [cytosol] + Pyruvate [cytosol]

119. Fumarate diffusion extracellular to periplasm (FUMtex)
   Fumarate [extracellular space] <-> Fumarate [periplasm]

120. Fumarate transport via proton symport (2 H), periplasmatic (FUMt2_2pp)
   Fumarate [periplasm] + 2 H+ [periplasm] -> Fumarate [cytosol] + 2 H+ [cytosol]

121. Fumarate transport via diffusion, periplasmatic (FUMtpp)
   Fumarate [cytosol] <-> Fumarate [periplasm]

122. D-Galactonate diffusion extracellular to periplasm (GALCTN_Dtex)
   D-Galactonate [extracellular space] <-> D-Galactonate [periplasm]

123. D-galactonate transport via proton symport, reversible, periplasmatic (GALCTNt2rpp)
   D-Galactonate [periplasm] + H+ [periplasm] <-> D-Galactonate [cytosol] + H+ [cytosol]

124. galactitol diffusion extracellular to periplasm (GALTtex)
   galactitol [extracellular space] <-> galactitol [periplasm]

125. Galactitol transport via PEP:Pyr PTS, periplasmatic (GALTptspp)
   galactitol [periplasm] + Phosphoenolpyruvate [cytosol] -> Galactitol 1-phosphate [cytosol] + Pyruvate [cytosol]

126. D-Glucosamine diffusion extracellular to periplasm (GAMtex)
   D-Glucosamine [extracellular space] <-> D-Glucosamine [periplasm]

127. D-glucosamine transport via PEP:Pyr PTS, periplasmatic (GAMptspp)
   D-Glucosamine [periplasm] + Phosphoenolpyruvate [cytosol] -> D-Glucosamine 6-phosphate [cytosol] + Pyruvate [cytosol]

128. D-gluconate diffusion extracellular to periplasm (GLCNtex)
   D-gluconate [extracellular space] <-> D-gluconate [periplasm]

129. D-glucose diffusion extracellular to periplasm (GLC_Dtex)
   D-glucose [extracellular space] <-> D-glucose [periplasm]

130. D-glucose transport via ABC system, periplasmatic (GLCabcpp), EC 3.6.3.17
   ATP [cytosol] + D-glucose [periplasm] + H2O [cytosol] -> ADP [cytosol] + D-glucose [cytosol] + H+ [cytosol] + phosphate [cytosol]

131. D-glucose transport via PEP:Pyr PTS, periplasmatic (GLCptspp)
   D-glucose [periplasm] + Phosphoenolpyruvate [cytosol] -> D-Glucose 6-phosphate [cytosol] + Pyruvate [cytosol]

132. L-glutamate diffusion extracellular to periplasm (GLU_Ltex)
   L-glutamate [extracellular space] <-> L-glutamate [periplasm]

133. L-glutamate transport via ABC system, periplasmatic (GLUabcpp), EC 3.6.3.21
   ATP [cytosol] + L-glutamate [periplasm] + H2O [cytosol] -> ADP [cytosol] + L-glutamate [cytosol] + H+ [cytosol] + phosphate [cytosol]

134. L-glutamate transport via proton symport, reversible, periplasmatic (GLUt2rpp)
   L-glutamate [periplasm] + H+ [periplasm] <-> L-glutamate [cytosol] + H+ [cytosol]

135. Na+/glutamate symport (reversible), periplasmatic (GLUt4rpp)
   L-glutamate [periplasm] + Sodium [periplasm] <-> L-glutamate [cytosol] + Sodium [cytosol]

136. Glycyl-L-asparagine diffusion extracellular to periplasm (GLYASNtex)
   Glycyl-L-asparagine [extracellular space] <-> Glycyl-L-asparagine [periplasm]

137. Glycyl-L-asparagine transport via ABC system, periplasmatic (GLYASNabcpp)
   ATP [cytosol] + Glycyl-L-asparagine [periplasm] + H2O [cytosol] -> ADP [cytosol] + Glycyl-L-asparagine [cytosol] + H+ [cytosol] + phosphate [cytosol]

138. Glycyl-L-aspartate diffusion extracellular to periplasm (GLYASPtex)
   Glycyl-L-aspartate [extracellular space] <-> Glycyl-L-aspartate [periplasm]

139. Glycyl-L-aspartate transport via ABC system, periplasmatic (GLYASPabcpp)
   ATP [cytosol] + Glycyl-L-aspartate [periplasm] + H2O [cytosol] -> ADP [cytosol] + Glycyl-L-aspartate [cytosol] + H+ [cytosol] + phosphate [cytosol]

140. glycine betaine diffusion extracellular to periplasm (GLYBtex)
   glycine betaine [extracellular space] <-> glycine betaine [periplasm]

141. Glycine betaine transport via ABC system, periplasmatic (GLYBabcpp)
   ATP [cytosol] + glycine betaine [periplasm] + H2O [cytosol] -> ADP [cytosol] + glycine betaine [cytosol] + H+ [cytosol] + phosphate [cytosol]

142. Gly-Cys diffusion extracellular to periplasm (GLYCYStex)
   Gly-Cys [extracellular space] <-> Gly-Cys [periplasm]

143. Gly-Cys ABC transporter, periplasmatic (GLYCYSabcpp)
   ATP [cytosol] + Gly-Cys [periplasm] + H2O [cytosol] -> ADP [cytosol] + Gly-Cys [cytosol] + H+ [cytosol] + phosphate [cytosol]

144. Glycyl-L-glutamine diffusion extracellular to periplasm (GLYGLNtex)
   Glycyl-L-glutamine [extracellular space] <-> Glycyl-L-glutamine [periplasm]

145. Glycyl-L-glutamine transport via ABC system, periplasmatic (GLYGLNabcpp)
   ATP [cytosol] + Glycyl-L-glutamine [periplasm] + H2O [cytosol] -> ADP [cytosol] + Glycyl-L-glutamine [cytosol] + H+ [cytosol] + phosphate [cytosol]

146. Glycyl-L-glutamate diffusion extracellular to periplasm (GLYGLUtex)
   Glycyl-L-glutamate [extracellular space] <-> Glycyl-L-glutamate [periplasm]

147. Glycyl-L-glutamate transport via ABC system, periplasmatic (GLYGLUabcpp)
   ATP [cytosol] + Glycyl-L-glutamate [periplasm] + H2O [cytosol] -> ADP [cytosol] + Glycyl-L-glutamate [cytosol] + H+ [cytosol] + phosphate [cytosol]

148. Glycylleucine diffusion extracellular to periplasm (GLYLEUtex)
   Glycylleucine [extracellular space] <-> Glycylleucine [periplasm]

149. Transport of Glycylleucine by the Apical Pept1 Amino Acid Transporters, periplasmatic (GLYLEUPEPT1tcpp)
   Glycylleucine [periplasm] + H+ [periplasm] -> Glycylleucine [cytosol] + H+ [cytosol]

150. Glycyl-L-methionine diffusion extracellular to periplasm (GLYMETtex)
   Glycyl-L-methionine [extracellular space] <-> Glycyl-L-methionine [periplasm]

151. Glycyl-L-methionine transport via ABC system, periplasmatic (GLYMETabcpp)
   ATP [cytosol] + Glycyl-L-methionine [periplasm] + H2O [cytosol] -> ADP [cytosol] + Glycyl-L-methionine [cytosol] + H+ [cytosol] + phosphate [cytosol]

152. Glycylphenylalanine diffusion extracellular to periplasm (GLYPHEtex)
   Glycylphenylalanine [extracellular space] <-> Glycylphenylalanine [periplasm]